# Ascorbate and aldarate metabolism - Methylorubrum extorquens CM4
KEGG pathway mch00053
Organism: Methylorubrum extorquens CM4 (Prokaryotes > Bacteria > Alphaproteobacteria > Methylorubrum)
Projected from a reference pathway through KEGG orthologs, so not all of it need apply to this organism.
Class: Metabolism > Carbohydrate metabolism

## UDP-GlcA/GalA biosynthesis, UDP-Glc => UDP-GlcA => UDP-GalA (module M00999, complete in this genome)
(1) UDP-glucose => UDP-glucuronate. UDP-glucose + H2O + 2 NAD+ <=> UDP-glucuronate + 2 NADH + 2 H+ (R00286, EC 1.1.1.22). Catalysed by UDPglucose 6-dehydrogenase: Mchl_3252, Mchl_2224.
(2) UDP-glucuronate <=> UDP-D-galacturonate (R01385, EC 5.1.3.6). Catalysed by UDP-glucuronate 4-epimerase: Mchl_3251.

## Further reactions
- L-Gulonate <=> L-Gulono-1,4-lactone. L-Gulono-1,4-lactone + H2O <=> L-Gulonate (R02933, EC 3.1.1.17). Catalysed by gluconolactonase: Mchl_0623.
- GDP-mannose <=> GDP-L-galactose (R00889, EC 5.1.3.18). Catalysed by GDP-D-mannose 3', 5'-epimerase: Mchl_4499.
- GDP-mannose <=> GDP-L-gulose (R07672, EC 5.1.3.18). Catalysed by GDP-D-mannose 3', 5'-epimerase: Mchl_4499.
- GDP-L-gulose <=> GDP-L-galactose (R07673, EC 5.1.3.-). Catalysed by GDP-D-mannose 3', 5'-epimerase: Mchl_4499.

## Modules complete in this genome
- UDP-GlcA/GalA biosynthesis, UDP-Glc => UDP-GlcA => UDP-GalA (M00999)
